One subsystem of Tepidimicrobiaceae_MAG_06_testmultiplegenomes (TheMEMOLab/SalmonMicrobialGenomeAtlas_SMGA), a genome-scale metabolic model of an organism or community that the file does not name: 3 reactions and 5 genes.
The model file names no subsystems; reactions are grouped by the subsystem or pathway that their identifiers have in BiGG, VMH, KEGG or MetaCyc, so a group may be only a fragment of its pathway.

- ATP + L-Glutamate + Dihydropteroate → H+ + ADP + Phosphate + 7,8-Dihydrofolate in the cytosol. 7 8 dihydropteroate L glutamate ligase ADP forming (EC 6.3.2.12, 6.3.2.17), encoded by Tepidimicrobiaceae_MAG_06__testmultiplegenomes.RAST.CDS.663 and Tepidimicrobiaceae_MAG_06__testmultiplegenomes.RAST.CDS.663.
- 2,5-Diaminopyrimidine nucleoside triphosphate ⇌ 2,5-Diamino-6-(5-triphosphoryl-3,4-trihydroxy-2-oxopentyl)- amino-4-oxopyrimidine in the cytosol. 2 5 Diaminopyrimidine nucleoside triphosphate mutase (EC 3.5.4.16), encoded by Tepidimicrobiaceae_MAG_06__testmultiplegenomes.RAST.CDS.1634 or Tepidimicrobiaceae_MAG_06__testmultiplegenomes.RAST.CDS.542 or Tepidimicrobiaceae_MAG_06__testmultiplegenomes.RAST.CDS.272.
- 2,5-Diamino-6-(5-triphosphoryl-3,4-trihydroxy-2-oxopentyl)- amino-4-oxopyrimidine → H2O + 2-Amino-4-hydroxy-6-(erythro-1,2,3-trihydroxypropyl)dihydropteridine triphosphate in the cytosol. 2 Amino 4 hydroxy 6 erythro 1 2 3 trihydroxypropyl dihydropteridine triphosphate hydrolase (EC 3.5.4.16), encoded by Tepidimicrobiaceae_MAG_06__testmultiplegenomes.RAST.CDS.811.

Genes: Tepidimicrobiaceae_MAG_06__testmultiplegenomes.RAST.CDS.663, Tepidimicrobiaceae_MAG_06__testmultiplegenomes.RAST.CDS.811, Tepidimicrobiaceae_MAG_06__testmultiplegenomes.RAST.CDS.1634, Tepidimicrobiaceae_MAG_06__testmultiplegenomes.RAST.CDS.542, Tepidimicrobiaceae_MAG_06__testmultiplegenomes.RAST.CDS.272

Subsystem: Folate biosynthesis